PC (cumbof/muODE): L-alanine biosynthesis I
Organism: an organism or community that the file does not name
3 reactions and 1 gene.

1. L-Leucine:2-oxoglutarate aminotransferase, EC 2.6.1.42
   2-Oxoglutarate + L-Leucine <=> L-Glutamate + 4MOP  (cytosol)
   Genes: CP102288_1_30
   KEGG R01090; MetaNetX MNXR96229

2. L-Valine:2-oxoglutarate aminotransferase, EC 2.6.1.42
   2-Oxoglutarate + L-Valine <=> L-Glutamate + 3-Methyl-2-oxobutanoate  (cytosol)
   Genes: CP102288_1_30
   KEGG R01214; MetaNetX MNXR96230

3. L-Isoleucine:2-oxoglutarate aminotransferase, EC 2.6.1.42
   2-Oxoglutarate + L-Isoleucine <=> L-Glutamate + 3MOP  (cytosol)
   Genes: CP102288_1_30
   KEGG R02199; MetaNetX MNXR96228